A KEGG organism pathway
Organism: Stappia indica (Prokaryotes > Bacteria > Alphaproteobacteria > Stappia) (part 2 of 2)
Derived from the reference map by orthology, which does not show that the pathway is active here.

Reaction sequence 14:
(6) 5-Amino-6-(1-D-ribitylamino)uracil + L-3,4-Dihydroxybutan-2-one 4-phosphate => 6,7-Dimethyl-8-(D-ribityl)lumazine. 5-Amino-6-(1-D-ribitylamino)uracil + L-3,4-Dihydroxybutan-2-one 4-phosphate <=> 6,7-Dimethyl-8-(D-ribityl)lumazine + 2 H2O + Orthophosphate (R04457, EC 2.5.1.78). Catalysed by 6,7-dimethyl-8-ribityllumazine synthase: GH266_00505.
(7) 6,7-Dimethyl-8-(D-ribityl)lumazine => Riboflavin. 2 6,7-Dimethyl-8-(D-ribityl)lumazine <=> Riboflavin + 5-Amino-6-(1-D-ribitylamino)uracil (R00066, EC 2.5.1.9). Catalysed by riboflavin synthase: GH266_00500.
(8) Riboflavin => FMN. ATP + Riboflavin <=> ADP + FMN (R00549, EC 2.7.1.26). Catalysed by riboflavin kinase / FMN adenylyltransferase: GH266_18175.
(9) FMN => FAD. ATP + FMN <=> Diphosphate + FAD (R00161, EC 2.7.7.2). Catalysed by riboflavin kinase / FMN adenylyltransferase: GH266_18175.

Reaction sequence 15:
(1) L-Glutamine => Carbamoyl phosphate. 2 ATP + L-Glutamine + HCO3- + H2O <=> 2 ADP + Orthophosphate + L-Glutamate + Carbamoyl phosphate (R00575, EC 6.3.5.5). Catalysed by carbamoyl-phosphate synthase large subunit: carB (GH266_07235); carbamoyl-phosphate synthase small subunit: carA (GH266_07215).
(2) Carbamoyl phosphate => N-Carbamoyl-L-aspartate. Carbamoyl phosphate + L-Aspartate <=> Orthophosphate + N-Carbamoyl-L-aspartate (R01397, EC 2.1.3.2). Catalysed by aspartate carbamoyltransferase catalytic subunit: GH266_03510.
(3) N-Carbamoyl-L-aspartate => (S)-Dihydroorotate. (S)-Dihydroorotate + H2O <=> N-Carbamoyl-L-aspartate (R01993, EC 3.5.2.3). Catalysed by dihydroorotase: GH266_03515, pyrC (GH266_09030).
(4) (S)-Dihydroorotate => Orotate. (S)-Dihydroorotate + Quinone <=> Orotate + Hydroquinone (R01868, EC 1.3.5.2). Catalysed by dihydroorotate dehydrogenase: GH266_19155. Alternatively: (S)-Dihydroorotate + NAD+ <=> Orotate + H+ + NADH (R01869, EC 1.3.1.14). Catalysed by dihydroorotate dehydrogenase electron transfer subunit: GH266_09045; dihydroorotate dehydrogenase (NAD+) catalytic subunit: GH266_09040.
(5) Orotate + 5-Phospho-alpha-D-ribose 1-diphosphate => Orotidine 5'-phosphate. Orotidine 5'-phosphate + Diphosphate <=> Orotate + 5-Phospho-alpha-D-ribose 1-diphosphate (R01870, EC 2.4.2.10). Catalysed by orotate phosphoribosyltransferase: GH266_05185.
(6) Orotidine 5'-phosphate => UMP. Orotidine 5'-phosphate <=> UMP + CO2 (R00965, EC 4.1.1.23). Catalysed by orotidine-5'-phosphate decarboxylase: pyrF (GH266_13685).

Reaction sequence 16 (genes listed for only part of it):
(1) Chorismate <=> 4-Hydroxybenzoate. Reaction R01302. No gene is listed for this step.
(2) 4-Hydroxybenzoate + all-trans-Polyprenyl diphosphate => 4-Hydroxy-3-polyprenylbenzoate. all-trans-Polyprenyl diphosphate + 4-Hydroxybenzoate <=> 4-Hydroxy-3-polyprenylbenzoate + Diphosphate (R05000, EC 2.5.1.39). Catalysed by 4-hydroxybenzoate polyprenyltransferase: GH266_18305.
(3) 4-Hydroxy-3-polyprenylbenzoate => 2-Polyprenylphenol. 2-Polyprenylphenol + CO2 <=> 4-Hydroxy-3-polyprenylbenzoate (R04985, EC 4.1.1.98). Catalysed by 4-hydroxy-3-polyprenylbenzoate decarboxylase: GH266_22505; flavin prenyltransferase: GH266_22510.
(4) 2-Polyprenylphenol => 2-Polyprenyl-6-hydroxyphenol. Reaction R08768. No gene is listed for this step.
(5) 2-Polyprenyl-6-hydroxyphenol => 2-Polyprenyl-6-methoxyphenol. 2-Polyprenyl-6-hydroxyphenol + S-Adenosyl-L-methionine <=> 2-Polyprenyl-6-methoxyphenol + S-Adenosyl-L-homocysteine (R08769, EC 2.1.1.222). Catalysed by 2-polyprenyl-6-hydroxyphenyl methylase / 3-demethylubiquinone-9 3-methyltransferase: ubiG (GH266_10955).
(6) 2-Polyprenyl-6-methoxyphenol => 2-Methoxy-6-all-trans-polyprenyl-1,4-benzoquinol. 2-Polyprenyl-6-methoxyphenol + Oxygen <=> 2-Methoxy-6-all-trans-polyprenyl-1,4-benzoquinol + H2O (R12658, EC 1.14.13.-). Catalysed by 2-octaprenyl-6-methoxyphenol hydroxylase: GH266_00875, GH266_11780.
(7) 2-Methoxy-6-all-trans-polyprenyl-1,4-benzoquinol => 5-Methoxy-2-methyl-3-(all-trans-polyprenyl)benzene-1,4-diol. S-Adenosyl-L-methionine + 2-Methoxy-6-all-trans-polyprenyl-1,4-benzoquinol <=> S-Adenosyl-L-homocysteine + 5-Methoxy-2-methyl-3-(all-trans-polyprenyl)benzene-1,4-diol (R09737, EC 2.1.1.201). Catalysed by demethylmenaquinone methyltransferase / 2-methoxy-6-polyprenyl-1,4-benzoquinol methylase: ubiE (GH266_15550).
(8) 5-Methoxy-2-methyl-3-(all-trans-polyprenyl)benzene-1,4-diol => 3-Demethylubiquinol. 5-Methoxy-2-methyl-3-(all-trans-polyprenyl)benzene-1,4-diol + Reduced acceptor + Oxygen <=> 3-Demethylubiquinol + Acceptor + H2O (R12067, EC 1.14.99.60). Catalysed by 3-demethoxyubiquinol 3-hydroxylase: GH266_14815.
(9) 3-Demethylubiquinol => Ubiquinol. S-Adenosyl-L-methionine + 3-Demethylubiquinol <=> S-Adenosyl-L-homocysteine + Ubiquinol (R12657, EC 2.1.1.64). Catalysed by 2-polyprenyl-6-hydroxyphenyl methylase / 3-demethylubiquinone-9 3-methyltransferase: ubiG.

Reaction sequence 17 (genes listed for only part of it):
(1) GTP => 2,5-Diamino-6-(5-phospho-D-ribosylamino)pyrimidin-4(3H)-one. Reaction R00425 (ribB), as in step 1 of reaction sequence 14.
(2) 2,5-Diamino-6-(5-phospho-D-ribosylamino)pyrimidin-4(3H)-one => Dihydroneopterin phosphate. Reaction R11072. No gene is listed for this step.
(3) Dihydroneopterin phosphate => 7,8-Dihydroneopterin. Reaction R04621. No gene is listed for this step.
(4) 7,8-Dihydroneopterin => 6-(Hydroxymethyl)-7,8-dihydropterin. 7,8-Dihydroneopterin <=> Glycolaldehyde + 6-(Hydroxymethyl)-7,8-dihydropterin (R03504, EC 4.1.2.25). Catalysed by 7,8-dihydroneopterin aldolase/epimerase/oxygenase: folB (GH266_04675).
(5) 6-(Hydroxymethyl)-7,8-dihydropterin => 6-Hydroxymethyl-7,8-dihydropterin diphosphate. ATP + 6-(Hydroxymethyl)-7,8-dihydropterin <=> AMP + 6-Hydroxymethyl-7,8-dihydropterin diphosphate (R03503, EC 2.7.6.3). Catalysed by 2-amino-4-hydroxy-6-hydroxymethyldihydropteridine diphosphokinase: folK (GH266_11980).
(6) From the product of step 4: 6-(Hydroxymethyl)-7,8-dihydropterin => Dihydropteroate. 6-(Hydroxymethyl)-7,8-dihydropterin + 4-Aminobenzoate <=> Dihydropteroate + H2O (R03066, EC 2.5.1.15). Catalysed by dihydropteroate synthase: folP (GH266_11975).
(7) From the product of step 5: 6-Hydroxymethyl-7,8-dihydropterin diphosphate => Dihydropteroate. 6-Hydroxymethyl-7,8-dihydropterin diphosphate + 4-Aminobenzoate <=> Diphosphate + Dihydropteroate (R03067, EC 2.5.1.15). Catalysed by dihydropteroate synthase: folP.
(8) Dihydropteroate => Dihydrofolate. ATP + Dihydropteroate + L-Glutamate <=> ADP + Orthophosphate + Dihydrofolate (R02237, EC 6.3.2.12, 6.3.2.17). Catalysed by dihydrofolate synthase / folylpolyglutamate synthase: GH266_13645.
(9) Dihydrofolate <=> Tetrahydrofolate. Tetrahydrofolate + NAD+ <=> Dihydrofolate + NADH + H+ (R00936, EC 1.5.1.3). Catalysed by dihydrofolate reductase: GH266_06440. Alternatively: Tetrahydrofolate + NADP+ <=> Dihydrofolate + NADPH + H+ (R00939, EC 1.5.1.3). Catalysed by dihydrofolate reductase: GH266_06440.

Reaction sequence 18 (genes listed for only part of it):
(1) L-Tryptophan => L-Formylkynurenine. L-Tryptophan + Oxygen <=> L-Formylkynurenine (R00678, EC 1.13.11.11). Catalysed by tryptophan 2,3-dioxygenase: kynA (GH266_17525).
(2) L-Formylkynurenine => L-Kynurenine. L-Formylkynurenine + H2O <=> Formate + L-Kynurenine (R01959, EC 3.5.1.9). Catalysed by arylformamidase: GH266_20175, GH266_21460; arylformamidase: kynB (GH266_17530).
(3) L-Kynurenine => 3-Hydroxy-L-kynurenine. Reaction R01960. No gene is listed for this step.
(4) 3-Hydroxy-L-kynurenine => 3-Hydroxyanthranilate. 3-Hydroxy-L-kynurenine + H2O <=> 3-Hydroxyanthranilate + L-Alanine (R02668, EC 3.7.1.3). Catalysed by kynureninase: kynU (GH266_17520).
(5) 3-Hydroxyanthranilate => 2-Amino-3-carboxymuconate semialdehyde. 3-Hydroxyanthranilate + Oxygen <=> 2-Amino-3-carboxymuconate semialdehyde (R02665, EC 1.13.11.6). Catalysed by 3-hydroxyanthranilate 3,4-dioxygenase: GH266_08230.
(6) 2-Amino-3-carboxymuconate semialdehyde => Quinolinate. Quinolinate + H2O <=> 2-Amino-3-carboxymuconate semialdehyde (R04293). Non-enzymatic.
(7) Quinolinate => Nicotinate D-ribonucleotide. Reaction R03348 (GH266_18635), as in step 3 of reaction sequence 1.
(8) Nicotinate D-ribonucleotide => Deamino-NAD+. Reaction R03005 (GH266_15995), as in step 4 of reaction sequence 1.
(9) Deamino-NAD+ => NAD+. Reaction R00189 (GH266_02505), as in step 5 of reaction sequence 1.

Reaction sequence 19 (genes listed for only part of it):
(1) Chorismate <=> 4-Hydroxybenzoate. Reaction R01302. No gene is listed for this step.
(2) 4-Hydroxybenzoate + all-trans-Polyprenyl diphosphate => 4-Hydroxy-3-polyprenylbenzoate. Reaction R05000 (GH266_18305), as in step 2 of reaction sequence 16.
(3) 4-Hydroxy-3-polyprenylbenzoate => 2-Polyprenylphenol. Reaction R04985 (GH266_22505, GH266_22510), as in step 3 of reaction sequence 16.
(4) 2-Polyprenylphenol => 2-Polyprenyl-6-hydroxyphenol. 2-Polyprenylphenol + Prephenate + Acceptor <=> 2-Polyprenyl-6-hydroxyphenol + Phenylpyruvate + CO2 + Reduced acceptor (R13439, EC 1.97.1.15). Catalysed by 2-(all-trans-polyprenyl)phenol 6-hydroxylase (prephenate) UbiU: GH266_22495; 2-(all-trans-polyprenyl)phenol 6-hydroxylase (prephenate) UbiV: GH266_22490.
(5) 2-Polyprenyl-6-hydroxyphenol => 2-Polyprenyl-6-methoxyphenol. Reaction R08769 (ubiG), as in step 5 of reaction sequence 16.
(6) 2-Polyprenyl-6-methoxyphenol => 2-Methoxy-6-all-trans-polyprenyl-1,4-benzoquinol. 2-Polyprenyl-6-methoxyphenol + Prephenate + Acceptor <=> 2-Methoxy-6-all-trans-polyprenyl-1,4-benzoquinol + Phenylpyruvate + CO2 + Reduced acceptor (R13440, EC 1.97.1.15). Catalysed by 2-(all-trans-polyprenyl)phenol 6-hydroxylase (prephenate) UbiU: GH266_22495; 2-(all-trans-polyprenyl)phenol 6-hydroxylase (prephenate) UbiV: GH266_22490.
(7) 2-Methoxy-6-all-trans-polyprenyl-1,4-benzoquinol => 5-Methoxy-2-methyl-3-(all-trans-polyprenyl)benzene-1,4-diol. Reaction R09737 (ubiE), as in step 7 of reaction sequence 16.
(8) 5-Methoxy-2-methyl-3-(all-trans-polyprenyl)benzene-1,4-diol => 3-Demethylubiquinol. 5-Methoxy-2-methyl-3-(all-trans-polyprenyl)benzene-1,4-diol + Prephenate + Acceptor <=> 3-Demethylubiquinol + Phenylpyruvate + CO2 + Reduced acceptor (R13441, EC 1.97.1.15). Catalysed by 2-(all-trans-polyprenyl)phenol 6-hydroxylase (prephenate) UbiU: GH266_22495; 2-(all-trans-polyprenyl)phenol 6-hydroxylase (prephenate) UbiV: GH266_22490.
(9) 3-Demethylubiquinol => Ubiquinol. Reaction R12657 (ubiG), as in step 9 of reaction sequence 16.

Reaction sequence 20 (genes listed for only part of it):
(1) D-Erythrose 4-phosphate <=> 4-Phospho-D-erythronate. Reaction R01825. No gene is listed for this step.
(2) 4-Phospho-D-erythronate <=> 2-Oxo-3-hydroxy-4-phosphobutanoate. Reaction R04210. No gene is listed for this step.
(3) 2-Oxo-3-hydroxy-4-phosphobutanoate <=> O-Phospho-4-hydroxy-L-threonine. O-Phospho-4-hydroxy-L-threonine + 2-Oxoglutarate <=> 2-Oxo-3-hydroxy-4-phosphobutanoate + L-Glutamate (R05085, EC 2.6.1.52). Catalysed by phosphoserine aminotransferase: GH266_10010.
(4) O-Phospho-4-hydroxy-L-threonine => 2-Amino-3-oxo-4-phosphonooxybutyrate. O-Phospho-4-hydroxy-L-threonine + NAD+ <=> 2-Amino-3-oxo-4-phosphonooxybutyrate + NADH + H+ (R05681, EC 1.1.1.262). Catalysed by 4-hydroxythreonine-4-phosphate dehydrogenase: pdxA (GH266_03015).
(5) 2-Amino-3-oxo-4-phosphonooxybutyrate => 3-Amino-2-oxopropyl phosphate. 2-Amino-3-oxo-4-phosphonooxybutyrate <=> 3-Amino-2-oxopropyl phosphate + CO2 (R07406, EC 1.1.1.262). Catalysed by 4-hydroxythreonine-4-phosphate dehydrogenase: pdxA.
(6) 3-Amino-2-oxopropyl phosphate => Pyridoxine phosphate. 3-Amino-2-oxopropyl phosphate + 1-Deoxy-D-xylulose 5-phosphate <=> Pyridoxine phosphate + Orthophosphate + 2 H2O (R05838, EC 2.6.99.2). Catalysed by pyridoxine 5-phosphate synthase: GH266_00380.
(7) Pyridoxine phosphate => Pyridoxal phosphate. Pyridoxine phosphate + Oxygen <=> Hydrogen peroxide + Pyridoxal phosphate (R00278, EC 1.4.3.5). Catalysed by pyridoxamine 5'-phosphate oxidase: GH266_00795, pdxH (GH266_15080).

Reaction sequence 21 (genes listed for only part of it):
(1) L-Valine <=> 3-Methyl-2-oxobutanoic acid. L-Valine + 2-Oxoglutarate <=> 3-Methyl-2-oxobutanoic acid + L-Glutamate (R01214, EC 2.6.1.42). Catalysed by branched-chain amino acid aminotransferase: GH266_07460, GH266_21010.
(2) 3-Methyl-2-oxobutanoic acid => 2-Dehydropantoate. 5,10-Methylenetetrahydrofolate + 3-Methyl-2-oxobutanoic acid + H2O <=> Tetrahydrofolate + 2-Dehydropantoate (R01226, EC 2.1.2.11). Catalysed by 3-methyl-2-oxobutanoate hydroxymethyltransferase: panB (GH266_15750).
(3) 2-Dehydropantoate => (R)-Pantoate. Reaction R02472. No gene is listed for this step.
(4) New starting compound: L-Aspartate => beta-Alanine. Reaction R00489. No gene is listed for this step.
(5) (R)-Pantoate + beta-Alanine => Pantothenate. ATP + (R)-Pantoate + beta-Alanine <=> AMP + Diphosphate + Pantothenate (R02473, EC 6.3.2.1). Catalysed by pantoate--beta-alanine ligase: GH266_03730.

Reaction sequence 22 (genes listed for only part of it):
(1) Pimeloyl-[acyl-carrier protein] => 8-Amino-7-oxononanoate. Pimeloyl-[acyl-carrier protein] + L-Alanine <=> 8-Amino-7-oxononanoate + Acyl-carrier protein + CO2 (R10124, EC 2.3.1.47). Catalysed by 8-amino-7-oxononanoate synthase: GH266_09700, GH266_22280.
(2) New starting compound: Pimeloyl-CoA => 8-Amino-7-oxononanoate. Pimeloyl-CoA + L-Alanine <=> 8-Amino-7-oxononanoate + CoA + CO2 (R03210, EC 2.3.1.47). Catalysed by 8-amino-7-oxononanoate synthase: GH266_09700, GH266_22280.
(3) 8-Amino-7-oxononanoate => 7,8-Diaminononanoate. Reaction R03231. No gene is listed for this step.
(4) 7,8-Diaminononanoate => Dethiobiotin. Reaction R03182. No gene is listed for this step.
(5) Dethiobiotin => Biotin. Dethiobiotin + Sulfur donor + 2 S-Adenosyl-L-methionine + 2 e- + 2 H+ <=> Biotin + 2 L-Methionine + 2 5'-Deoxyadenosine (R01078, EC 2.8.1.6). Catalysed by biotin synthase: bioB (GH266_14165).

Further reactions:
- (1R,6R)-6-Hydroxy-2-succinylcyclohexa-2,4-diene-1-carboxylate => 2-Succinylbenzoate. 2-Succinylbenzoate + H2O <=> (1R,6R)-6-Hydroxy-2-succinylcyclohexa-2,4-diene-1-carboxylate (R04031, EC 4.2.1.113). Catalysed by o-succinylbenzoate synthase: menC (GH266_02780).
- 1-Deoxy-D-xylulose 5-phosphate + Iminoglycine + Thiocarboxy-[sulfur-carrier protein] => 2-[(2R,5Z)-2-Carboxy-4-methylthiazol-5(2H)-ylidene]ethyl phosphate. 1-Deoxy-D-xylulose 5-phosphate + Iminoglycine + Thiocarboxy-[sulfur-carrier protein] <=> 2-[(2R,5Z)-2-Carboxy-4-methylthiazol-5(2H)-ylidene]ethyl phosphate + Sulfur-carrier protein + 2 H2O (R10247, EC 2.8.1.10). Catalysed by thiazole synthase: GH266_17470.
- 4-Amino-2-methyl-5-(phosphooxymethyl)pyrimidine => 4-Amino-5-hydroxymethyl-2-methylpyrimidine diphosphate. ATP + 4-Amino-2-methyl-5-(phosphooxymethyl)pyrimidine <=> ADP + 4-Amino-5-hydroxymethyl-2-methylpyrimidine diphosphate (R04509, EC 2.7.4.7). Catalysed by hydroxymethylpyrimidine/phosphomethylpyrimidine kinase: thiD (GH266_17455).
- 4-Amino-5-hydroxymethyl-2-methylpyrimidine diphosphate + 2-(2-Carboxy-4-methylthiazol-5-yl)ethyl phosphate => Thiamin monophosphate. 4-Amino-5-hydroxymethyl-2-methylpyrimidine diphosphate + 2-(2-Carboxy-4-methylthiazol-5-yl)ethyl phosphate <=> Thiamin monophosphate + Diphosphate + CO2 (R10712, EC 2.5.1.3). Catalysed by thiamine-phosphate pyrophosphorylase: GH266_10145, GH266_17475.
- Demethylmenaquinol => Menaquinol. Demethylmenaquinol + S-Adenosyl-L-methionine <=> Menaquinol + S-Adenosyl-L-homocysteine (R09736, EC 2.1.1.163). Catalysed by demethylmenaquinone methyltransferase / 2-methoxy-6-polyprenyl-1,4-benzoquinol methylase: ubiE.
- Coproporphyrin III => Fe-coproporphyrin III. Fe-coproporphyrin III + 2 H+ <=> Coproporphyrin III + Fe2+ (R11329, EC 4.99.1.9). Catalysed by protoporphyrin/coproporphyrin ferrochelatase: GH266_10500.
- Glycine => Iminoglycine. Glycine + Oxygen <=> Iminoglycine + Hydrogen peroxide (R07463, EC 1.4.3.19). Catalysed by glycine oxidase: thiO (GH266_17460).
- Glycine => 5-Aminolevulinate. Succinyl-CoA + Glycine <=> 5-Aminolevulinate + CoA + CO2 (R00830, EC 2.3.1.37). Catalysed by 5-aminolevulinate synthase: hemA (GH266_14060).
- Sirohydrochlorin => Siroheme. Siroheme + 2 H+ <=> Fe2+ + Sirohydrochlorin (R02864, EC 4.99.1.4). Catalysed by uroporphyrin-III C-methyltransferase / precorrin-2 dehydrogenase / sirohydrochlorin ferrochelatase: cobA.
- D-Glucose 1-phosphate => UDP-glucose. UTP + D-Glucose 1-phosphate <=> Diphosphate + UDP-glucose (R00289, EC 2.7.7.9). Catalysed by UTP--glucose-1-phosphate uridylyltransferase: galU (GH266_00805).
- UDP-glucose => UDP-glucuronate. UDP-glucose + H2O + 2 NAD+ <=> UDP-glucuronate + 2 NADH + 2 H+ (R00286, EC 1.1.1.22). Catalysed by UDPglucose 6-dehydrogenase: GH266_22295.
- Thiamine => Thiamin diphosphate. ATP + Thiamine <=> AMP + Thiamin diphosphate (R00619, EC 2.7.6.2). Catalysed by thiamine pyrophosphokinase: GH266_17500.
- 3-Aminopropanal => beta-Alanine. 3-Aminopropanal + NAD+ + H2O <=> beta-Alanine + NADH + H+ (R00904, EC 1.2.1.3). Catalysed by aldehyde dehydrogenase (NAD+): GH266_08445, GH266_14675.
- Chorismate => 4-Amino-4-deoxychorismate. Chorismate + L-Glutamine <=> 4-Amino-4-deoxychorismate + L-Glutamate (R01716, EC 2.6.1.85). Catalysed by para-aminobenzoate synthetase / 4-amino-4-deoxychorismate lyase: pabB (GH266_16620).
- 4-Amino-4-deoxychorismate => 4-Aminobenzoate. 4-Amino-4-deoxychorismate <=> 4-Aminobenzoate + Pyruvate (R05553, EC 4.1.3.38). Catalysed by para-aminobenzoate synthetase / 4-amino-4-deoxychorismate lyase: pabB.
- Phylloquinone => Phylloquinol. Phylloquinone + NADH + H+ <=> Phylloquinol + NAD+ (R03816, EC 1.6.5.2). Catalysed by NAD(P)H dehydrogenase (quinone): GH266_10675, GH266_10680, GH266_11135, GH266_21945; NAD(P)H dehydrogenase (quinone): wrbA (GH266_21980).
- Heme => Heme O. Heme + H2O + trans,trans-Farnesyl diphosphate <=> Heme O + Diphosphate (R07411, EC 2.5.1.141). Catalysed by heme o synthase: GH266_18340.
- Heme O => Heme A. Heme O + H2O + 2 Acceptor <=> Heme A + 2 Reduced acceptor (R07412, EC 1.17.99.9). Catalysed by heme a synthase: GH266_00635.
- GTP => 7,8-Dihydroneopterin 3'-triphosphate. GTP + H2O <=> 7,8-Dihydroneopterin 3'-triphosphate + Formate (R00424, EC 3.5.4.16). Catalysed by GTP cyclohydrolase IA: folE (GH266_05300).
- 4-Methyl-5-(2-phosphooxyethyl)thiazole + 4-Amino-5-hydroxymethyl-2-methylpyrimidine diphosphate => Thiamin monophosphate. 4-Amino-5-hydroxymethyl-2-methylpyrimidine diphosphate + 4-Methyl-5-(2-phosphooxyethyl)thiazole <=> Diphosphate + Thiamin monophosphate (R03223, EC 2.5.1.3). Catalysed by thiamine-phosphate pyrophosphorylase: GH266_10145, GH266_17475.
- Menaquinone => Menaquinol. Menaquinone + H+ + NADH <=> Menaquinol + NAD+ (R02964, EC 1.6.5.2). Catalysed by NAD(P)H dehydrogenase (quinone): GH266_10675, GH266_10680, GH266_11135, GH266_21945; NAD(P)H dehydrogenase (quinone): wrbA.
- NAD+ => NADP+. ATP + NAD+ <=> ADP + NADP+ (R00104, EC 2.7.1.23). Catalysed by NAD+ kinase: GH266_05215.
- Dihydrofolate <=> Folate. Dihydrofolate + NAD+ <=> Folate + NADH + H+ (R02235, EC 1.5.1.3). Catalysed by dihydrofolate reductase: GH266_06440.
- Folate => Tetrahydrofolate. Tetrahydrofolate + 2 NAD+ <=> Folate + 2 NADH + 2 H+ (R00937, EC 1.5.1.3). Catalysed by dihydrofolate reductase: GH266_06440.
- Tetrahydrofolate <=> THF-L-glutamate. ATP + Tetrahydrofolate + L-Glutamate <=> ADP + Orthophosphate + THF-L-glutamate (R00942, EC 6.3.2.17). Catalysed by dihydrofolate synthase / folylpolyglutamate synthase: GH266_13645.
- Folate => Tetrahydrofolate. Tetrahydrofolate + 2 NADP+ <=> Folate + 2 NADPH + 2 H+ (R00940, EC 1.5.1.3). Catalysed by dihydrofolate reductase: GH266_06440.
- Dihydrofolate <=> Folate. Dihydrofolate + NADP+ <=> Folate + NADPH + H+ (R02236, EC 1.5.1.3). Catalysed by dihydrofolate reductase: GH266_06440.
- UDP-glucuronate <=> UDP-D-galacturonate (R01385, EC 5.1.3.6). Catalysed by UDP-glucuronate 4-epimerase: GH266_00800.
- Thiamine => 5-(2-Hydroxyethyl)-4-methylthiazole + 4-Amino-5-hydroxymethyl-2-methylpyrimidine. Thiamine + H2O <=> 4-Amino-5-hydroxymethyl-2-methylpyrimidine + 5-(2-Hydroxyethyl)-4-methylthiazole + H+ (R02133, EC 3.5.99.2). Catalysed by thiaminase (transcriptional activator TenA): GH266_17485.
- 4-Amino-5-hydroxymethyl-2-methylpyrimidine => 4-Amino-2-methyl-5-(phosphooxymethyl)pyrimidine. ATP + 4-Amino-5-hydroxymethyl-2-methylpyrimidine <=> ADP + 4-Amino-2-methyl-5-(phosphooxymethyl)pyrimidine (R03471, EC 2.7.1.49). Catalysed by hydroxymethylpyrimidine/phosphomethylpyrimidine kinase: thiD.
- Enzyme N6-(dihydrolipoyl)lysine <=> Enzyme N6-(lipoyl)lysine. Enzyme N6-(dihydrolipoyl)lysine + NAD+ <=> Enzyme N6-(lipoyl)lysine + NADH + H+ (R07618, EC 1.8.1.4). Catalysed by dihydrolipoyl dehydrogenase: lpdA (GH266_01480), GH266_15485, lpdA (GH266_23045).
- Pyridoxal <=> Pyridoxal phosphate. ATP + Pyridoxal <=> ADP + Pyridoxal phosphate (R00174, EC 2.7.1.35). Catalysed by pyridoxine kinase: GH266_11425, GH266_14150.
- L-Methionine => S-Adenosyl-L-methionine. Orthophosphate + Diphosphate + S-Adenosyl-L-methionine <=> ATP + L-Methionine + H2O (R00177, EC 2.5.1.6). Catalysed by S-adenosylmethionine synthetase: GH266_15210.
- Cob(I)alamin => Cobamide coenzyme. ATP + Cob(I)alamin <=> Triphosphate + Cobamide coenzyme (R01492, EC 2.5.1.17). Catalysed by cob(I)alamin adenosyltransferase: GH266_11765; cob(I)alamin adenosyltransferase: cobO.
- Pyridoxine <=> Pyridoxine phosphate. ATP + Pyridoxine <=> ADP + Pyridoxine phosphate (R01909, EC 2.7.1.35). Catalysed by pyridoxine kinase: GH266_11425, GH266_14150.
- 3-(4-Hydroxyphenyl)pyruvate => Homogentisate. 3-(4-Hydroxyphenyl)pyruvate + Oxygen <=> Homogentisate + CO2 (R02521, EC 1.13.11.27). Catalysed by 4-hydroxyphenylpyruvate dioxygenase: hppD (GH266_10820).
- L-Cysteine => [Enzyme]-S-sulfanylcysteine. [Enzyme]-cysteine + L-Cysteine <=> [Enzyme]-S-sulfanylcysteine + L-Alanine (R07460, EC 2.8.1.7). Catalysed by cysteine desulfurase: GH266_02560.
- Reduced FMN => Dimethylbenzimidazole. Reduced FMN + Oxygen <=> Dimethylbenzimidazole + D-Erythrose 4-phosphate + H2O (R09083, EC 1.13.11.79). Catalysed by 5,6-dimethylbenzimidazole synthase: bluB (GH266_07600).
- 7,8-Dihydrobiopterin => Tetrahydrobiopterin. Tetrahydrobiopterin + NADP+ <=> 7,8-Dihydrobiopterin + NADPH + H+ (R11765, EC 1.5.1.3). Catalysed by dihydrofolate reductase: GH266_06440.
- THF-polyglutamate <=> THF-polyglutamate. ATP + THF-polyglutamate(n) + L-Glutamate <=> ADP + Orthophosphate + THF-polyglutamate(n+1) (R04241, EC 6.3.2.17). Catalysed by dihydrofolate synthase / folylpolyglutamate synthase: GH266_13645.

Other genes on the map:
- GH266_22500: sterol-binding protein [K24843]

Name of this pathway: Biosynthesis of cofactors - Stappia indica
KEGG pathway siw01240

Modules complete in this genome:
- Adenine ribonucleotide biosynthesis, IMP => ADP,ATP (M00049)
- Pyrimidine ribonucleotide biosynthesis, UMP => UDP/UTP,CDP/CTP (M00052)
- C1-unit interconversion, prokaryotes (M00140)
- NAD biosynthesis, aspartate => quinolinate => NAD (M00115)
- Glutathione biosynthesis, glutamate => glutathione (M00118)
- Coenzyme A biosynthesis, pantothenate => CoA (M00120)
- Lipoic acid biosynthesis, plants and bacteria, octanoyl-ACP => dihydrolipoyl-E2/H (M00881)
- Molybdenum cofactor biosynthesis, GTP => molybdenum cofactor (M00880)
